Central Metabolism in an organism or community that the file does not name
Subsystem of SRR9222363.asm1 (Gibbons-Lab/2021_microbiome_course_data), a genome-scale metabolic model of an organism or community that the file does not name. It holds 5 reactions and 9 genes.
The model file names no subsystems; reactions are grouped by the subsystem or pathway that their identifiers have in BiGG, VMH, KEGG or MetaCyc, so a group may be only a fragment of its pathway.

1. Isobutyryl-CoA mutase (IBTMr), EC 5.4.99.13
   Butanoyl-CoA ⇌ Isobutyryl-CoA  (cytosol)
   Genes: k141_173_17

2. Inositol 2-dehydrogenase (INS2D), EC 1.1.1.18
   Myo-Inositol + Nicotinamide adenine dinucleotide → 2-Inosose + H+ + Nicotinamide adenine dinucleotide - reduced  (cytosol)
   Genes: k141_106_63 or k141_56_45

3. 3-oxoacid CoA-transferase (Succinyl-CoA: acetoacetate) (OCOAT1), EC 2.8.3.5
   Acetoacetate + Succinyl-CoA ⇌ Acetoacetyl-CoA + Succinate  (cytosol)
   Genes: k141_80_310

4. Fumarate reductase / succinate dehydrogenase (irreversible) (periplasmic, membrane potential dissipating) (FRD2rpp)
   2 H+ [periplasm] + Menaquinone 8 [cytosol] + Succinate [cytosol] → Fumarate [cytosol] + 2 H+ [cytosol] + Menaquinol 8 [cytosol]
   Genes: k141_25_126 or (k141_139_10 and k141_139_8 and k141_139_9)

5. Pyruvate,phosphate dikinase. (PPDK), EC 2.7.9.1
   ATP + Phosphate + Pyruvate → AMP + H+ + Phosphoenolpyruvate + Diphosphate  (cytosol)
   Genes: k141_89_234